Pyruvate metabolism in Limosilactobacillus reuteri
Subsystem of Lactobacillus reuteri strain CRL 1098 (Tjmoutinho/Lactobacillus), a genome-scale metabolic model of Limosilactobacillus reuteri. It holds 7 reactions and 14 genes.
The model file names no subsystems; reactions are grouped by the subsystem or pathway that their identifiers have in BiGG, VMH, KEGG or MetaCyc, so a group may be only a fragment of its pathway.

1. (R)-Lactate:ferricytochrome-c 2-oxidoreductase, EC 1.1.2.4
   2 Cytochrome c3+ + D-Lactate <=> Pyruvate + 2 H+ + 2 Cytochrome c2+  (cytosol)
   Genes: 1598_._146_._peg_._1204 or 1598_._146_._peg_._1946 or 1598_._146_._peg_._645 or 1598_._146_._peg_._694

2. (R)-Lactate:NAD+ oxidoreductase, EC 1.1.1.28
   NAD + D-Lactate <=> NADH + Pyruvate + H+  (cytosol)
   Genes: (1598_._146_._peg_._1204 or 1598_._146_._peg_._1946 or 1598_._146_._peg_._645 or 1598_._146_._peg_._694) or (1598_._146_._peg_._1204 or 1598_._146_._peg_._1946 or 1598_._146_._peg_._645 or 1598_._146_._peg_._694)

3. (S)-Lactate:ferricytochrome-c 2-oxidoreductase, EC 1.1.2.3
   2 Cytochrome c3+ + L-Lactate <=> Pyruvate + 2 H+ + 2 Cytochrome c2+  (cytosol)
   Genes: 1598_._146_._peg_._134 or 1598_._146_._peg_._1567 or 1598_._146_._peg_._1856 or 1598_._146_._peg_._252 or 1598_._146_._peg_._30 or 1598_._146_._peg_._817

4. oxaloacetate carboxy-lyase (pyruvate-forming), EC 1.1.1.38, 1.1.1.40, 4.1.1.112
   Oxaloacetate + H+ => CO2 + Pyruvate  (cytosol)
   Genes: 1598_._146_._peg_._38

5. (S)-malate:NAD+ oxidoreductase (decarboxylating), EC 1.1.1.38, 1.1.1.39
   NAD + L-Malate => NADH + CO2 + Pyruvate  (cytosol)
   Genes: 1598_._146_._peg_._952

6. diphosphate:acetate phosphotransferase, EC 2.7.2.12
   PPi + Acetate <=> Phosphate + Acetylphosphate  (cytosol)
   Genes: 1598_._146_._peg_._518

7. (S)-lactate acetaldehyde-lyase (formate-forming), EC 4.1.2.36
   L-Lactate <=> Formate + Acetaldehyde  (cytosol)
   Genes: 1598_._146_._peg_._1158

Genes: 1598_._146_._peg_._1204, 1598_._146_._peg_._1946, 1598_._146_._peg_._645, 1598_._146_._peg_._694, 1598_._146_._peg_._38, 1598_._146_._peg_._134, 1598_._146_._peg_._1567, 1598_._146_._peg_._1856, 1598_._146_._peg_._252, 1598_._146_._peg_._30, 1598_._146_._peg_._817, 1598_._146_._peg_._952, 1598_._146_._peg_._518, 1598_._146_._peg_._1158